A KEGG organism pathway
Organism: Bacillus subtilis subsp. subtilis OH 131.1 (Prokaryotes > Bacteria > Bacilli > Bacillus)
The steps and any description are KEGG's general ones. This genome's genes are matched to them by orthology.

Reaction sequence 1 (genes listed for only part of it):
(1) L-Glutamate => 4-Aminobutanoate. Reaction R00261. No gene is listed for this step.
(2) 4-Aminobutanoate <=> Succinate semialdehyde. 4-Aminobutanoate + 2-Oxoglutarate <=> Succinate semialdehyde + L-Glutamate (R01648, EC 2.6.1.19). Catalysed by 4-aminobutyrate aminotransferase / (S)-3-amino-2-methylpropionate transaminase / 5-aminovalerate transaminase: Q433_02320.
(3) Succinate semialdehyde => Succinate. Succinate semialdehyde + NAD+ + H2O <=> Succinate + NADH + H+ (R00713, EC 1.2.1.16). Catalysed by succinate-semialdehyde dehydrogenase / glutarate-semialdehyde dehydrogenase: gabD (Q433_02325). Alternatively: Succinate semialdehyde + NADP+ + H2O <=> Succinate + NADPH + H+ (R00714, EC 1.2.1.16, 1.2.1.79). Catalysed by succinate-semialdehyde dehydrogenase / glutarate-semialdehyde dehydrogenase: gabD.

Reaction sequence 2 (genes listed for only part of it):
(1) Acetyl-CoA <=> Acetoacetyl-CoA. 2 Acetyl-CoA <=> CoA + Acetoacetyl-CoA (R00238, EC 2.3.1.9). Catalysed by acetyl-CoA C-acetyltransferase: Q433_05860, Q433_13210.
(2) Acetoacetyl-CoA + Acetyl-CoA => (S)-3-Hydroxy-3-methylglutaryl-CoA. Reaction R01978. No gene is listed for this step.
(3) (S)-3-Hydroxy-3-methylglutaryl-CoA => Acetoacetate + Acetyl-CoA. (S)-3-Hydroxy-3-methylglutaryl-CoA <=> Acetyl-CoA + Acetoacetate (R01360, EC 4.1.3.4). Catalysed by hydroxymethylglutaryl-CoA lyase: Q433_10770.
(4) Acetoacetate <=> (R)-3-Hydroxybutanoate. (R)-3-Hydroxybutanoate + NAD+ <=> Acetoacetate + NADH + H+ (R01361, EC 1.1.1.30). Catalysed by 3-hydroxybutyrate dehydrogenase: Q433_21485.
(5) From the product of step 3: Acetoacetate => Acetone. Reaction R01366. No gene is listed for this step.

Further reactions:
Acetoacetate <=> Acetoacetyl-CoA. Succinyl-CoA + Acetoacetate <=> Succinate + Acetoacetyl-CoA (R00410, EC 2.8.3.5). Catalysed by 3-oxoacid CoA-transferase subunit A: Q433_21495; 3-oxoacid CoA-transferase subunit B: Q433_21490.
Acetoacetyl-CoA <=> Acetoacetate. Acetoacetyl-CoA + Acetate <=> Acetoacetate + Acetyl-CoA (R01359, EC 2.8.3.8). Catalysed by acetate CoA/acetoacetate CoA-transferase alpha subunit: Q433_11745; acetate CoA/acetoacetate CoA-transferase beta subunit: Q433_11740.
Succinate <=> Fumarate. Quinone + Succinate <=> Hydroquinone + Fumarate (R02164, EC 1.3.5.1). Catalysed by succinate dehydrogenase flavoprotein subunit: sdhA (Q433_15375); succinate dehydrogenase iron-sulfur subunit: sdhB (Q433_15370); succinate dehydrogenase cytochrome b subunit: Q433_15380.
(R)-Malate <=> Pyruvate. (R)-Malate + NAD+ <=> Pyruvate + CO2 + NADH + H+ (R00215, EC 1.1.1.83). Catalysed by tartrate dehydrogenase/decarboxylase / D-malate dehydrogenase: Q433_02375.
Pyruvate => (S)-2-Acetolactate. (S)-2-Acetolactate + CO2 <=> 2 Pyruvate (R00226, EC 2.2.1.6). Catalysed by acetolactate synthase I/II/III large subunit: Q433_15285, Q433_19745; acetolactate synthase I/III small subunit: Q433_15280.
(S)-2-Acetolactate => (R)-Acetoin. (S)-2-Acetolactate <=> (R)-Acetoin + CO2 (R02948, EC 4.1.1.5). Catalysed by acetolactate decarboxylase: Q433_19740.
(R)-Acetoin <=> (R,R)-Butane-2,3-diol. (R,R)-Butane-2,3-diol + NAD+ <=> (R)-Acetoin + NADH + H+ (R02946, EC 1.1.1.4). Catalysed by (R,R)-butanediol dehydrogenase / meso-butanediol dehydrogenase / diacetyl reductase: Q433_03525.
Diacetyl => (R)-Acetoin. (R)-Acetoin + NAD+ <=> Diacetyl + NADH + H+ (R02855, EC 1.1.1.303). Catalysed by (R,R)-butanediol dehydrogenase / meso-butanediol dehydrogenase / diacetyl reductase: Q433_03525.
Butanoyl-CoA <=> Butanoylphosphate. Butanoyl-CoA + Orthophosphate <=> CoA + Butanoylphosphate (R01174, EC 2.3.1.19). Catalysed by phosphate butyryltransferase: Q433_13170.
Butanoyl-CoA => Crotonoyl-CoA. Butanoyl-CoA + FAD <=> FADH2 + Crotonoyl-CoA (R01175, EC 1.3.8.1). Catalysed by butyryl-CoA dehydrogenase: Q433_20440.
Butanoyl-CoA <=> Butanoic acid. Butanoyl-CoA + Acetate <=> Butanoic acid + Acetyl-CoA (R01179, EC 2.8.3.8). Catalysed by acetate CoA/acetoacetate CoA-transferase alpha subunit: Q433_11745; acetate CoA/acetoacetate CoA-transferase beta subunit: Q433_11740.
Butanoic acid <=> Butanoylphosphate. ATP + Butanoic acid <=> ADP + Butanoylphosphate (R01688, EC 2.7.2.7). Catalysed by butyrate kinase: Q433_13160.
Crotonoyl-CoA <=> (S)-3-Hydroxybutanoyl-CoA. (S)-3-Hydroxybutanoyl-CoA <=> Crotonoyl-CoA + H2O (R03026, EC 4.2.1.150). Catalysed by short-chain-enoyl-CoA hydratase: Q433_10765.
(S)-3-Hydroxybutanoyl-CoA <=> Acetoacetyl-CoA. (S)-3-Hydroxybutanoyl-CoA + NAD+ <=> Acetoacetyl-CoA + NADH + H+ (R01975, EC 1.1.1.35). Catalysed by 3-hydroxyacyl-CoA dehydrogenase: Q433_17985.
(S)-3-Hydroxybutanoyl-CoA <=> Acetoacetyl-CoA. (S)-3-Hydroxybutanoyl-CoA + NADP+ <=> Acetoacetyl-CoA + NADPH + H+ (R01976, EC 1.1.1.157). Catalysed by 3-hydroxybutyryl-CoA dehydrogenase: Q433_13205.
meso-2,3-Butanediol <=> (S)-Acetoin. meso-2,3-Butanediol + NAD+ <=> (S)-Acetoin + NADH + H+ (R10504, EC 1.1.1.-). Catalysed by (R,R)-butanediol dehydrogenase / meso-butanediol dehydrogenase / diacetyl reductase: Q433_03525.

The pathway described above: Butanoate metabolism - Bacillus subtilis subsp. subtilis OH 131.1
KEGG pathway bsus00650
Class: Metabolism > Carbohydrate metabolism
